Cell Envelope Biosynthesis in Escherichia coli str. K-12 substr. MG1655
Subsystem of iJO1366 (lolmomarchal/BMI_206_project), a genome-scale metabolic model of Escherichia coli str. K-12 substr. MG1655. It holds 134 reactions and 53 genes.

reaction | equation | compartment | EC | gene rule | PMID
D-alanine-D-alanine ligase (reversible) | 2 D-alanine + ATP(4-) ⇌ ADP(3-) + D-alanyl-D-alanine zwitterion + hydron + phosphate | cytoplasm | 6.3.2.4 | ddlA [b0381] or ddlB [b0092] | -
UDP-N-acetylmuramoyl-L-alanyl-D-glutamyl-meso-2,6-diaminopimeloyl-D-alanyl-D-alanine synthetase | D-alanyl-D-alanine zwitterion + ATP(4-) + UDP-N-acetyl-alpha-D-muramoyl-L-alanyl-D-gamma-glutamyl-meso-2,6-diaminoheptanedioate(4-) → ADP(3-) + hydron + phosphate + UDP-N-acetylmuramoyl-L-alanyl-gamma-D-glutamyl-meso-2,6-diaminopimeloyl-D-alanyl-D-alaninate(4-) | cytoplasm | 6.3.2.15 | murF [b0086] | -
3-oxoacyl-[acyl-carrier-protein] reductase (n-C10:0) | 3-Oxodecanoyl-[acyl-carrier protein] + hydron + NADPH(4-) ⇌ (R)-3-Hydroxydecanoyl-[acyl-carrier protein] + NADP(3-) | cytoplasm | 1.1.1.100 | fabG [b1093] | -
3-hydroxyacyl-[acyl-carrier-protein] dehydratase (n-C10:0) | (R)-3-Hydroxydecanoyl-[acyl-carrier protein] → H2O + Trans-Dec-2-enoyl-[acyl-carrier protein] | cytoplasm | 4.2.1.60 | fabA [b0954] or fabZ [b0180] | -
enoyl-[acyl-carrier-protein] reductase (NADH) (n-C10:0) | hydron + NADH(2-) + Trans-Dec-2-enoyl-[acyl-carrier protein] → Decanoyl-ACP (n-C10:0ACP) + NAD(1-) | cytoplasm | 1.3.1.9 | fabI [b1288] | -
3-oxoacyl-[acyl-carrier-protein] synthase (n-C12:0) | Decanoyl-ACP (n-C10:0ACP) + hydron + Malonyl-[acyl-carrier protein] → 3-Oxododecanoyl-[acyl-carrier protein] + Acyl carrier protein + CO2 | cytoplasm | 2.3.1.41 | fabF [b1095] or fabB [b2323] | -
3-oxoacyl-[acyl-carrier-protein] reductase (n-C12:0) | 3-Oxododecanoyl-[acyl-carrier protein] + hydron + NADPH(4-) ⇌ (R)-3-Hydroxydodecanoyl-[acyl-carrier protein] + NADP(3-) | cytoplasm | 1.1.1.100 | fabG [b1093] | -
3-hydroxyacyl-[acyl-carrier-protein] dehydratase (n-C12:0) | (R)-3-Hydroxydodecanoyl-[acyl-carrier protein] → H2O + Trans-Dodec-2-enoyl-[acyl-carrier protein] | cytoplasm | 4.2.1.61 | fabZ [b0180] or fabA [b0954] | -
enoyl-[acyl-carrier-protein] reductase (NADH) (n-C12:0) | hydron + NADH(2-) + Trans-Dodec-2-enoyl-[acyl-carrier protein] → Dodecanoyl-ACP (n-C12:0ACP) + NAD(1-) | cytoplasm | 1.3.1.9 | fabI [b1288] | -
3-oxoacyl-[acyl-carrier-protein] synthase (n-C14:0) | Dodecanoyl-ACP (n-C12:0ACP) + hydron + Malonyl-[acyl-carrier protein] → 3-Oxotetradecanoyl-[acyl-carrier protein] + Acyl carrier protein + CO2 | cytoplasm | 2.3.1.41 | fabB [b2323] or fabF [b1095] | -
3-oxoacyl-[acyl-carrier-protein] reductase (n-C14:0) | 3-Oxotetradecanoyl-[acyl-carrier protein] + hydron + NADPH(4-) ⇌ (R)-3-Hydroxytetradecanoyl-[acyl-carrier protein] + NADP(3-) | cytoplasm | 1.1.1.100 | fabG [b1093] | -
3-hydroxyacyl-[acyl-carrier-protein] dehydratase (n-C14:0) | (R)-3-Hydroxytetradecanoyl-[acyl-carrier protein] → H2O + Trans-Tetradec-2-enoyl-[acyl-carrier protein] | cytoplasm | 4.2.1.61 | fabA [b0954] or fabZ [b0180] | -
enoyl-[acyl-carrier-protein] reductase (NADH) (n-C14:0) | hydron + NADH(2-) + Trans-Tetradec-2-enoyl-[acyl-carrier protein] → Myristoyl-ACP (n-C14:0ACP) + NAD(1-) | cytoplasm | 1.3.1.9 | fabI [b1288] | -
3-oxoacyl-[acyl-carrier-protein] synthase (n-C16:0) | hydron + Malonyl-[acyl-carrier protein] + Myristoyl-ACP (n-C14:0ACP) → 3-Oxohexadecanoyl-[acyl-carrier protein] + Acyl carrier protein + CO2 | cytoplasm | 2.3.1.41 | fabB [b2323] or fabF [b1095] | -
3-oxoacyl-[acyl-carrier-protein] reductase (n-C16:0) | 3-Oxohexadecanoyl-[acyl-carrier protein] + hydron + NADPH(4-) ⇌ R-3-hydroxypalmitoyl-[acyl-carrier protein] + NADP(3-) | cytoplasm | 1.1.1.100 | fabG [b1093] | -
3-hydroxyacyl-[acyl-carrier-protein] dehydratase (n-C16:0) | R-3-hydroxypalmitoyl-[acyl-carrier protein] → H2O + Trans-Hexadec-2-enoyl-[acyl-carrier protein] | cytoplasm | 4.2.1.61 | fabA [b0954] or fabZ [b0180] | -
enoyl-[acyl-carrier-protein] reductase (NADH) (n-C16:0) | hydron + NADH(2-) + Trans-Hexadec-2-enoyl-[acyl-carrier protein] → NAD(1-) + Palmitoyl-ACP (n-C16:0ACP) | cytoplasm | 1.3.1.9 | fabI [b1288] | -
3-oxoacyl-[acyl-carrier-protein] synthase (n-C18:0) | hydron + Malonyl-[acyl-carrier protein] + Palmitoyl-ACP (n-C16:0ACP) → 3-Oxooctadecanoyl-[acyl-carrier protein] + Acyl carrier protein + CO2 | cytoplasm | 2.3.1.41 | fabF [b1095] or fabB [b2323] | -
3-oxoacyl-[acyl-carrier-protein] reductase (n-C18:0) | 3-Oxooctadecanoyl-[acyl-carrier protein] + hydron + NADPH(4-) ⇌ (R)-3-Hydroxyoctadecanoyl-[acyl-carrier protein] + NADP(3-) | cytoplasm | 1.1.1.100 | fabG [b1093] | -
3-hydroxyacyl-[acyl-carrier-protein] dehydratase (n-C18:0) | (R)-3-Hydroxyoctadecanoyl-[acyl-carrier protein] → H2O + Trans-octadec-2-enoyl-[acyl-carrier protein] | cytoplasm | 4.2.1.61 | fabA [b0954] or fabZ [b0180] | -
enoyl-[acyl-carrier-protein] reductase (NADH) (n-C18:0) | hydron + NADH(2-) + Trans-octadec-2-enoyl-[acyl-carrier protein] → NAD(1-) + Octadecanoyl-ACP (n-C18:0ACP) | cytoplasm | 1.3.1.9 | fabI [b1288] | -
UDP-N-acetyl-D-mannosamine oxidoreductase | H2O + 2 NAD(1-) + UDP-N-acetyl-alpha-D-mannosamine(2-) → 3 hydron + 2 NADH(2-) + UDP-N-acetyl-alpha-D-mannosaminouronate(3-) | cytoplasm | 1.1.1.336 | wecC [b3787] | -
3-oxoacyl-[acyl-carrier-protein] reductase (n-C12:1) | 3-oxo-cis-dodec-5-enoyl-[acyl-carrier protein] + hydron + NADPH(4-) → (R)-3-hydroxy-cis-dodec-5-enoyl-[acyl-carrier protein] + NADP(3-) | cytoplasm | 1.1.1.100 | fabG [b1093] | -
3-hydroxyacyl-[acyl-carrier-protein] dehydratase (n-C12:1) | (R)-3-hydroxy-cis-dodec-5-enoyl-[acyl-carrier protein] → H2O + Trans-3-cis-5-dodecenoyl-[acyl-carrier protein] | cytoplasm | 4.2.1.61 | fabZ [b0180] or fabA [b0954] | -
enoyl-[acyl-carrier-protein] reductase (NADH) (n-C12:1) | hydron + NADH(2-) + Trans-3-cis-5-dodecenoyl-[acyl-carrier protein] → Cis-dodec-5-enoyl-[acyl-carrier protein] (n-C12:1) + NAD(1-) | cytoplasm | 1.3.1.9 | fabI [b1288] | -
3-oxoacyl-[acyl-carrier-protein] synthase (n-C14:1) | Cis-dodec-5-enoyl-[acyl-carrier protein] (n-C12:1) + hydron + Malonyl-[acyl-carrier protein] → 3-oxo-cis-myristol-7-eoyl-[acyl-carrier protein] + Acyl carrier protein + CO2 | cytoplasm | 2.3.1.41 | fabB [b2323] | -
3-oxoacyl-[acyl-carrier-protein] reductase (n-C14:1) | 3-oxo-cis-myristol-7-eoyl-[acyl-carrier protein] + hydron + NADPH(4-) → (R)-3-hydroxy-cis-myristol-7-eoyl-[acyl-carrier protein] + NADP(3-) | cytoplasm | 1.1.1.100 | fabG [b1093] | -
3-hydroxyacyl-[acyl-carrier-protein] dehydratase (n-C14:1) | (R)-3-hydroxy-cis-myristol-7-eoyl-[acyl-carrier protein] → H2O + Trans-3-cis-7-myristoleoyl-[acyl-carrier protein] | cytoplasm | 4.2.1.61 | fabA [b0954] or fabZ [b0180] | -
enoyl-[acyl-carrier-protein] reductase (NADH) (n-C14:1) | hydron + NADH(2-) + Trans-3-cis-7-myristoleoyl-[acyl-carrier protein] → NAD(1-) + Cis-tetradec-7-enoyl-[acyl-carrier protein] (n-C14:1) | cytoplasm | 1.3.1.9 | fabI [b1288] | -
3-oxoacyl-[acyl-carrier-protein] synthase (n-C16:1) | hydron + Malonyl-[acyl-carrier protein] + Cis-tetradec-7-enoyl-[acyl-carrier protein] (n-C14:1) → 3-oxo-cis-palm-9-eoyl-[acyl-carrier protein] + Acyl carrier protein + CO2 | cytoplasm | 2.3.1.41 | fabB [b2323] | -
3-oxoacyl-[acyl-carrier-protein] reductase (n-C16:1) | 3-oxo-cis-palm-9-eoyl-[acyl-carrier protein] + hydron + NADPH(4-) → (R)-3-hydroxy-cis-palm-9-eoyl-[acyl-carrier protein] + NADP(3-) | cytoplasm | 1.1.1.100 | fabG [b1093] | -
3-hydroxyacyl-[acyl-carrier-protein] dehydratase (n-C16:1) | (R)-3-hydroxy-cis-palm-9-eoyl-[acyl-carrier protein] → H2O + Trans-3-cis-9-palmitoleoyl-[acyl-carrier protein] | cytoplasm | 4.2.1.61 | fabZ [b0180] or fabA [b0954] | -
enoyl-[acyl-carrier-protein] reductase (NADH) (n-C16:1) | hydron + NADH(2-) + Trans-3-cis-9-palmitoleoyl-[acyl-carrier protein] → Cis-hexadec-9-enoyl-[acyl-carrier protein] (n-C16:1) + NAD(1-) | cytoplasm | 1.3.1.9 | fabI [b1288] | -
3-oxoacyl-[acyl-carrier-protein] synthase (n-C18:1) | hydron + Cis-hexadec-9-enoyl-[acyl-carrier protein] (n-C16:1) + Malonyl-[acyl-carrier protein] → 3-oxo-cis-vacc-11-enoyl-[acyl-carrier protein] + Acyl carrier protein + CO2 | cytoplasm | 2.3.1.41 | fabF [b1095] | -
3-oxoacyl-[acyl-carrier-protein] reductase (n-C18:1) | 3-oxo-cis-vacc-11-enoyl-[acyl-carrier protein] + hydron + NADPH(4-) → (R)-3-hydroxy-cis-vacc-11-enoyl-[acyl-carrier protein] + NADP(3-) | cytoplasm | 1.1.1.100 | fabG [b1093] | -
3-hydroxyacyl-[acyl-carrier-protein] dehydratase (n-C18:1) | (R)-3-hydroxy-cis-vacc-11-enoyl-[acyl-carrier protein] → H2O + Trans-3-cis-11-vacceoyl-[acyl-carrier protein] | cytoplasm | 4.2.1.61 | fabA [b0954] or fabZ [b0180] | -
enoyl-[acyl-carrier-protein] reductase (NADH) (n-C18:1) | hydron + NADH(2-) + Trans-3-cis-11-vacceoyl-[acyl-carrier protein] → NAD(1-) + Cis-octadec-11-enoyl-[acyl-carrier protein] (n-C18:1) | cytoplasm | 1.3.1.9 | fabI [b1288] | -
UDPglucose 6-dehydrogenase | H2O + 2 NAD(1-) + UDP-alpha-D-glucose(2-) → 3 hydron + 2 NADH(2-) + UDP-alpha-D-glucuronate(3-) | cytoplasm | 1.1.1.22 | ugd [b2028] | -
3-oxoacyl-[acyl-carrier-protein] reductase (n-C4:0) | Acetoacetyl-ACP + hydron + NADPH(4-) ⇌ (3R)-3-Hydroxyacyl-[acyl-carrier protein] + NADP(3-) | cytoplasm | 1.1.1.100 | fabG [b1093] | -
3-hydroxyacyl-[acyl-carrier-protein] dehydratase (n-C4:0) | (3R)-3-Hydroxyacyl-[acyl-carrier protein] → But-2-enoyl-[acyl-carrier protein] + H2O | cytoplasm | 4.2.1.58 | fabA [b0954] or fabZ [b0180] | -
enoyl-[acyl-carrier-protein] reductase (NADH) (n-C4:0) | But-2-enoyl-[acyl-carrier protein] + hydron + NADH(2-) → Butyryl-ACP (n-C4:0ACP) + NAD(1-) | cytoplasm | 1.3.1.9 | fabI [b1288] | -
3-oxoacyl-[acyl-carrier-protein] synthase (n-C6:0) | Butyryl-ACP (n-C4:0ACP) + hydron + Malonyl-[acyl-carrier protein] → 3-Oxohexanoyl-[acyl-carrier protein] + Acyl carrier protein + CO2 | cytoplasm | 2.3.1.41 | fabF [b1095] or fabB [b2323] | -
3-oxoacyl-[acyl-carrier-protein] reductase (n-C6:0) | 3-Oxohexanoyl-[acyl-carrier protein] + hydron + NADPH(4-) ⇌ (R)-3-Hydroxyhexanoyl-[acyl-carrier protein] + NADP(3-) | cytoplasm | 1.1.1.100 | fabG [b1093] | -
3-hydroxyacyl-[acyl-carrier-protein] dehydratase (n-C6:0) | (R)-3-Hydroxyhexanoyl-[acyl-carrier protein] → H2O + Trans-Hex-2-enoyl-[acyl-carrier protein] | cytoplasm | 4.2.1.58 | fabA [b0954] or fabZ [b0180] | -
enoyl-[acyl-carrier-protein] reductase (NADH) (n-C6:0) | hydron + NADH(2-) + Trans-Hex-2-enoyl-[acyl-carrier protein] → Hexanoyl-ACP (n-C6:0ACP) + NAD(1-) | cytoplasm | 1.3.1.9 | fabI [b1288] | -
3-oxoacyl-[acyl-carrier-protein] synthase (n-C8:0) | hydron + Hexanoyl-ACP (n-C6:0ACP) + Malonyl-[acyl-carrier protein] → 3-Oxooctanoyl-[acyl-carrier protein] + Acyl carrier protein + CO2 | cytoplasm | 2.3.1.41 | fabB [b2323] or fabF [b1095] | -
3-oxoacyl-[acyl-carrier-protein] reductase (n-C8:0) | 3-Oxooctanoyl-[acyl-carrier protein] + hydron + NADPH(4-) ⇌ (R)-3-Hydroxyoctanoyl-[acyl-carrier protein] + NADP(3-) | cytoplasm | 1.1.1.100 | fabG [b1093] | -
3-hydroxyacyl-[acyl-carrier-protein] dehydratase (n-C8:0) | (R)-3-Hydroxyoctanoyl-[acyl-carrier protein] → H2O + Trans-Oct-2-enoyl-[acyl-carrier protein] | cytoplasm | 4.2.1.58 | fabA [b0954] or fabZ [b0180] | -
enoyl-[acyl-carrier-protein] reductase (NADH) (n-C8:0) | hydron + NADH(2-) + Trans-Oct-2-enoyl-[acyl-carrier protein] → NAD(1-) + Octanoyl-ACP (n-C8:0ACP) | cytoplasm | 1.3.1.9 | fabI [b1288] | -
3-oxoacyl-[acyl-carrier-protein] synthase (n-C10:0) | hydron + Malonyl-[acyl-carrier protein] + Octanoyl-ACP (n-C8:0ACP) → 3-Oxodecanoyl-[acyl-carrier protein] + Acyl carrier protein + CO2 | cytoplasm | 2.3.1.41 | fabB [b2323] or fabF [b1095] | -
acyl-[acyl-carrier-protein] synthetase (n-C14:0) | Acyl carrier protein + ATP(4-) + tetradecanoate → adenosine 5'-monophosphate(2-) + Myristoyl-ACP (n-C14:0ACP) + diphosphate(3-) | cytoplasm | 6.2.1.20 | aas [b2836] and acpP [b1094] | -
fatty-acyl-ACP hydrolase | H2O + Myristoyl-ACP (n-C14:0ACP) → Acyl carrier protein + hydron + tetradecanoate | cytoplasm | 3.1.2.14 | acpH [b0404] | -
acyl-[acyl-carrier-protein] synthetase  (n-C14:1) | Acyl carrier protein + ATP(4-) + myristoleate → adenosine 5'-monophosphate(2-) + diphosphate(3-) + Cis-tetradec-7-enoyl-[acyl-carrier protein] (n-C14:1) | cytoplasm | 6.2.1.20 | aas [b2836] and acpP [b1094] | -
fatty-acyl-ACP hydrolase | H2O + Cis-tetradec-7-enoyl-[acyl-carrier protein] (n-C14:1) → Acyl carrier protein + hydron + myristoleate | cytoplasm | 3.1.2.14 | acpH [b0404] | -
acyl-[acyl-carrier-protein] synthetase  (n-C16:0) | Acyl carrier protein + ATP(4-) + hexadecanoate → adenosine 5'-monophosphate(2-) + Palmitoyl-ACP (n-C16:0ACP) + diphosphate(3-) | cytoplasm | 6.2.1.20 | aas [b2836] and acpP [b1094] | -
fatty-acyl-ACP hydrolase | H2O + Palmitoyl-ACP (n-C16:0ACP) → Acyl carrier protein + hydron + hexadecanoate | cytoplasm | 3.1.2.14 | acpH [b0404] | -
acyl-[acyl-carrier-protein] synthetase  (n-C16:1) | Acyl carrier protein + ATP(4-) + palmitoleate → adenosine 5'-monophosphate(2-) + Cis-hexadec-9-enoyl-[acyl-carrier protein] (n-C16:1) + diphosphate(3-) | cytoplasm | 6.2.1.20 | aas [b2836] and acpP [b1094] | -
fatty-acyl-ACP hydrolase | H2O + Cis-hexadec-9-enoyl-[acyl-carrier protein] (n-C16:1) → Acyl carrier protein + hydron + palmitoleate | cytoplasm | 3.1.2.14 | acpH [b0404] | -
acyl-[acyl-carrier-protein] synthetase  (n-C18:1) | Acyl carrier protein + ATP(4-) + oleate → adenosine 5'-monophosphate(2-) + Cis-octadec-11-enoyl-[acyl-carrier protein] (n-C18:1) + diphosphate(3-) | cytoplasm | 6.2.1.20 | aas [b2836] and acpP [b1094] | -
acyl-[acyl-carrier-protein] synthetase  (n-C18:0) | Acyl carrier protein + ATP(4-) + octadecanoate → adenosine 5'-monophosphate(2-) + Octadecanoyl-ACP (n-C18:0ACP) + diphosphate(3-) | cytoplasm | 6.2.1.20 | aas [b2836] and acpP [b1094] | -
acyl-[acyl-carrier-protein] synthetase  (n-C12:0) | Acyl carrier protein + ATP(4-) + dodecanoate → adenosine 5'-monophosphate(2-) + Dodecanoyl-ACP (n-C12:0ACP) + diphosphate(3-) | cytoplasm | 6.2.1.20 | aas [b2836] and acpP [b1094] | -
fatty-acyl-ACP hydrolase | Dodecanoyl-ACP (n-C12:0ACP) + H2O → Acyl carrier protein + dodecanoate + hydron | cytoplasm | 3.1.2.14 | acpH [b0404] | -
acyl-[acyl-carrier-protein] synthetase  (n-C10:0) | Acyl carrier protein + ATP(4-) + decanoate → adenosine 5'-monophosphate(2-) + Decanoyl-ACP (n-C10:0ACP) + diphosphate(3-) | cytoplasm | 6.2.1.20 | aas [b2836] and acpP [b1094] | -
fatty-acyl-ACP hydrolase | Decanoyl-ACP (n-C10:0ACP) + H2O → Acyl carrier protein + decanoate + hydron | cytoplasm | 3.1.2.14 | acpH [b0404] | -
acyl-[acyl-carrier-protein] synthetase  (n-C8:0) | Acyl carrier protein + ATP(4-) + octanoate → adenosine 5'-monophosphate(2-) + Octanoyl-ACP (n-C8:0ACP) + diphosphate(3-) | cytoplasm | 6.2.1.20 | aas [b2836] and acpP [b1094] | -
fatty-acyl-ACP hydrolase | H2O + Octanoyl-ACP (n-C8:0ACP) → Acyl carrier protein + hydron + octanoate | cytoplasm | 3.1.2.14 | acpH [b0404] | -
3-oxoacyl-[acyl-carrier-protein] synthase (n-C12:1) | Cis-dec-3-enoyl-[acyl-carrier protein] (n-C10:1) + hydron + Malonyl-[acyl-carrier protein] → 3-oxo-cis-dodec-5-enoyl-[acyl-carrier protein] + Acyl carrier protein + CO2 | cytoplasm | 2.3.1.41 | fabB [b2323] | -
enoyl-[acyl-carrier-protein] reductase (NADPH) (n-C10:0) | hydron + NADPH(4-) + Trans-Dec-2-enoyl-[acyl-carrier protein] → Decanoyl-ACP (n-C10:0ACP) + NADP(3-) | cytoplasm | 1.3.1.10 | fabI [b1288] | -
enoyl-[acyl-carrier-protein] reductase (NADPH) (n-C12:0) | hydron + NADPH(4-) + Trans-Dodec-2-enoyl-[acyl-carrier protein] → Dodecanoyl-ACP (n-C12:0ACP) + NADP(3-) | cytoplasm | 1.3.1.10 | fabI [b1288] | -
enoyl-[acyl-carrier-protein] reductase (NADPH) (n-C12:1) | hydron + NADPH(4-) + Trans-3-cis-5-dodecenoyl-[acyl-carrier protein] → Cis-dodec-5-enoyl-[acyl-carrier protein] (n-C12:1) + NADP(3-) | cytoplasm | 1.3.1.10 | fabI [b1288] | -
enoyl-[acyl-carrier-protein] reductase (NADPH) (n-C14:0) | hydron + NADPH(4-) + Trans-Tetradec-2-enoyl-[acyl-carrier protein] → Myristoyl-ACP (n-C14:0ACP) + NADP(3-) | cytoplasm | 1.3.1.10 | fabI [b1288] | -
enoyl-[acyl-carrier-protein] reductase (NADPH) (n-C14:1) | hydron + NADPH(4-) + Trans-3-cis-7-myristoleoyl-[acyl-carrier protein] → NADP(3-) + Cis-tetradec-7-enoyl-[acyl-carrier protein] (n-C14:1) | cytoplasm | 1.3.1.10 | fabI [b1288] | -
enoyl-[acyl-carrier-protein] reductase (NADPH) (n-C16:0) | hydron + NADPH(4-) + Trans-Hexadec-2-enoyl-[acyl-carrier protein] → NADP(3-) + Palmitoyl-ACP (n-C16:0ACP) | cytoplasm | 1.3.1.10 | fabI [b1288] | -
enoyl-[acyl-carrier-protein] reductase (NADPH) (n-C16:1) | hydron + NADPH(4-) + Trans-3-cis-9-palmitoleoyl-[acyl-carrier protein] → Cis-hexadec-9-enoyl-[acyl-carrier protein] (n-C16:1) + NADP(3-) | cytoplasm | 1.3.1.10 | fabI [b1288] | -
enoyl-[acyl-carrier-protein] reductase (NADPH) (n-C18:0) | hydron + NADPH(4-) + Trans-octadec-2-enoyl-[acyl-carrier protein] → NADP(3-) + Octadecanoyl-ACP (n-C18:0ACP) | cytoplasm | 1.3.1.10 | fabI [b1288] | -
enoyl-[acyl-carrier-protein] reductase (NADPH) (n-C18:1) | hydron + NADPH(4-) + Trans-3-cis-11-vacceoyl-[acyl-carrier protein] → NADP(3-) + Cis-octadec-11-enoyl-[acyl-carrier protein] (n-C18:1) | cytoplasm | 1.3.1.10 | fabI [b1288] | -
enoyl-[acyl-carrier-protein] reductase (NADPH) (n-C4:0) | But-2-enoyl-[acyl-carrier protein] + hydron + NADPH(4-) → Butyryl-ACP (n-C4:0ACP) + NADP(3-) | cytoplasm | 1.3.1.10 | fabI [b1288] | -
enoyl-[acyl-carrier-protein] reductase (NADPH) (n-C6:0) | hydron + NADPH(4-) + Trans-Hex-2-enoyl-[acyl-carrier protein] → Hexanoyl-ACP (n-C6:0ACP) + NADP(3-) | cytoplasm | 1.3.1.10 | fabI [b1288] | -
enoyl-[acyl-carrier-protein] reductase (NADPH) (n-C8:0) | hydron + NADPH(4-) + Trans-Oct-2-enoyl-[acyl-carrier protein] → NADP(3-) + Octanoyl-ACP (n-C8:0ACP) | cytoplasm | 1.3.1.10 | fabI [b1288] | -
glucose-1-phosphate thymidylyltransferase | dTTP(4-) + D-glucopyranose 1-phosphate(2-) + hydron → dTDP-alpha-D-glucose(2-) + diphosphate(3-) | cytoplasm | 2.7.7.24 | rfbA [b2039] or rffH [b3789] | -
dTDPglucose 4,6-dehydratase | dTDP-alpha-D-glucose(2-) → dTDP-4-dehydro-6-deoxy-alpha-D-glucose(2-) + H2O | cytoplasm | 4.2.1.46 | rffG [b3788] or rfbB [b2041] | -
dTDP-4-amino-4,6-dideoxy-D-glucose transaminase | dTDP-4-dehydro-6-deoxy-alpha-D-glucose(2-) + L-glutamate(1-) → 2-oxoglutarate(2-) + DTDP-4-amino-4,6-dideoxy-D-galactose | cytoplasm | 2.6.1.33 | wecE [b3791] | -
dTDP-4-amino-4,6-dideoxy-D-glucose acetyltransferase | acetyl-CoA(4-) + DTDP-4-amino-4,6-dideoxy-D-galactose → coenzyme A(4-) + DTDP-4-acetamido-4,6-dideoxy-D-galactose + hydron | cytoplasm | - | rffC [b3790] | -
dTDP-N-4-acetamido-4,6-dideoxy-D-galactose transferase | DTDP-4-acetamido-4,6-dideoxy-D-galactose + beta-D-ManNAcA-(1->4)-alpha-D-GlcNAc-1-diphospho-ditrans,polycis-undecaprenol(3-) → dTDP(3-) + hydron + alpha-D-FucNAc4-(1->4)-beta-D-ManNAcA-(1->4)-D-GlcNAc-undecaprenyl diphosphate(3-) | cytoplasm | - | wecF [b4481] | -
UTP-glucose-1-phosphate uridylyltransferase (irreversible) | D-glucopyranose 1-phosphate(2-) + hydron + UTP(4-) → diphosphate(3-) + UDP-alpha-D-glucose(2-) | cytoplasm | 2.7.7.9 | galU [b1236] | -
GDP-4-oxo-L-fucose reductase | iJO1366__gdpofuc_DUP1 + hydron + NADPH(4-) → GDP-beta-L-fucose(2-) + NADP(3-) | cytoplasm | - | fcl [b2052] | -
mannose-1-phosphate guanylyltransferase (GDP) | GDP(3-) + hydron + alpha-D-mannose 1-phosphate(2-) → GDP-alpha-D-mannose(2-) + phosphate | cytoplasm | 2.7.7.22 | cpsB [b2049] | -
GDP-mannose mannosyl hydrolase | GDP-alpha-D-mannose(2-) + H2O → GDP(3-) + hydron + D-mannopyranose | cytoplasm | - | gmm [b2051] | -
dTDP-4-dehydrorhamnose reductase | dTDP-4-dehydro-beta-L-rhamnose(2-) + hydron + NADPH(4-) → dTDP-6-deoxy-beta-L-mannose(2-) + NADP(3-) | cytoplasm | 1.1.1.133 | rfbD [b2040] | -
UDP-N-acetylglucosamine diphosphorylase | N-acetyl-alpha-D-glucosamine 1-phosphate(2-) + hydron + UTP(4-) → diphosphate(3-) + UDP-N-acetyl-alpha-D-glucosamine(2-) | cytoplasm | 2.7.7.23 | glmU [b3730] | -
UDP-N-acetylglucosamine:undecaprenylphosphate N-acetylglucosamine -1-phosphate transferase | UDP-N-acetyl-alpha-D-glucosamine(2-) + ditrans,polycis-undecaprenyl phosphate(2-) → uridine 5'-monophosphate(2-) + N-acetyl-alpha-D-glucosaminyl-1-diphospho-ditrans,polycis-undecaprenol(2-) | cytoplasm | - | wecA [b3784] | -
UDP-N-acetyl-D-mannosaminuronic acid transferase | UDP-N-acetyl-alpha-D-mannosaminouronate(3-) + N-acetyl-alpha-D-glucosaminyl-1-diphospho-ditrans,polycis-undecaprenol(2-) → hydron + UDP(3-) + beta-D-ManNAcA-(1->4)-alpha-D-GlcNAc-1-diphospho-ditrans,polycis-undecaprenol(3-) | cytoplasm | 2.4.1.180 | rffM [b3794] | -
UDP-N-acetylenolpyruvoylglucosamine reductase | hydron + NADPH(4-) + UDP-N-acetyl-3-O-(1-carboxylatovinyl)-alpha-D-glucosamine(3-) → NADP(3-) + UDP-N-acetyl-alpha-D-muramate(3-) | cytoplasm | 1.1.1.158 | murB [b3972] | -
UDP-N-acetylmuramoyl-L-alanine synthetase | L-alanine + ATP(4-) + UDP-N-acetyl-alpha-D-muramate(3-) → ADP(3-) + hydron + phosphate + UDP-N-acetylmuramoyl-L-alaninate(3-) | cytoplasm | 6.3.2.8 | murC [b0091] | -
UDP-N-acetylmuramoyl-L-alanyl-D-glutamate synthetase | ATP(4-) + D-glutamate(1-) + UDP-N-acetylmuramoyl-L-alaninate(3-) → ADP(3-) + hydron + phosphate + UDP-N-acetyl-alpha-D-muramoyl-L-alanyl-D-glutamate(4-) | cytoplasm | 6.3.2.9 | murD [b0088] | -
UDP-N-acetylmuramoyl-L-alanyl-D-glutamyl-meso-2,6-diaminopimelate synthetase | meso-2,6-diaminopimelic acid dizwitterion + ATP(4-) + UDP-N-acetyl-alpha-D-muramoyl-L-alanyl-D-glutamate(4-) → ADP(3-) + hydron + phosphate + UDP-N-acetyl-alpha-D-muramoyl-L-alanyl-D-gamma-glutamyl-meso-2,6-diaminoheptanedioate(4-) | cytoplasm | 6.3.2.13 | murE [b0085] | -
UDP-N-acetylglucosamine 2-epimerase | UDP-N-acetyl-alpha-D-glucosamine(2-) ⇌ UDP-N-acetyl-alpha-D-mannosamine(2-) | cytoplasm | 5.1.3.14 | wecB [b3786] | -
UDP-N-acetylglucosamine 1-carboxyvinyltransferase | phosphonatoenolpyruvate + UDP-N-acetyl-alpha-D-glucosamine(2-) → phosphate + UDP-N-acetyl-3-O-(1-carboxylatovinyl)-alpha-D-glucosamine(3-) | cytoplasm | 2.5.1.7 | murA [b3189] | -
UDP-N-acetylglucosamine-N-acetylmuramyl-(pentapeptide)pyrophosphoryl-undecaprenol N-acetylglucosamine transferase | UDP-N-acetyl-alpha-D-glucosamine(2-) + undecaprenyldiphospho-N-acetylmuramoyl-L-alanyl-D-gamma-glutamyl-meso-2,6-diaminopimeloyl-D-alanyl-D-alanine(4-) → hydron + undecaprenyldiphospho-N-acetyl-(N-acetylglucosaminyl)muramoyl-L-alanyl-D-gamma-glutamyl-meso-2,6-diaminopimeloyl-D-alanyl-D-alanine(4-) + UDP(3-) | cytoplasm | 2.4.1.227 | murG [b0090] | -
GDP-mannose phyrophosphatase | GDP-alpha-D-mannose(2-) + H2O → guanosine 5'-monophosphate(2-) + 2 hydron + alpha-D-mannose 1-phosphate(2-) | cytoplasm | 3.6.1.-, 3.6.1.21 | nudK [b2467] | -
GDP-D-mannose dehydratase | GDP-alpha-D-mannose(2-) → GDP-4-dehydro-6-deoxy-alpha-D-mannose(2-) + H2O | cytoplasm | 4.2.1.47 | gmd [b2053] | -
GDP-4-dehydro-6-deoxy-D-mannose epimerase | GDP-4-dehydro-6-deoxy-alpha-D-mannose(2-) → iJO1366__gdpofuc_DUP1 | cytoplasm | - | fcl [b2052] | -
fatty-acid-CoA ligase (decanoate transport via vectoral Co-A coupling) | ATP(4-) [cytoplasm] + coenzyme A(4-) [cytoplasm] + decanoate [periplasm] + hydron [periplasm] → adenosine 5'-monophosphate(2-) [cytoplasm] + decanoyl-CoA(4-) [cytoplasm] + hydron [cytoplasm] + diphosphate(3-) [cytoplasm] | several | 6.2.1.3 | fadD [b1805] or fadK [b1701] | -
fatty-acid-CoA thioesterase (decanoate) | decanoyl-CoA(4-) + H2O → coenzyme A(4-) + decanoate + hydron | cytoplasm | 3.1.2.2 | tesB [b0452] | -
fatty-acid-CoA ligase (dodecanoate transport via vectoral Co-A coupling) | ATP(4-) [cytoplasm] + coenzyme A(4-) [cytoplasm] + dodecanoate [periplasm] + hydron [periplasm] → adenosine 5'-monophosphate(2-) [cytoplasm] + lauroyl-CoA(4-) [cytoplasm] + hydron [cytoplasm] + diphosphate(3-) [cytoplasm] | several | 6.2.1.3 | fadK [b1701] or fadD [b1805] | -
fatty-acid-CoA thioesterase (dodecanoate) | lauroyl-CoA(4-) + H2O → coenzyme A(4-) + dodecanoate + hydron | cytoplasm | 3.1.2.2 | tesB [b0452] | -
fatty-acid-CoA ligase (tetradecanoate transport via vectoral Co-A coupling) | ATP(4-) [cytoplasm] + coenzyme A(4-) [cytoplasm] + hydron [periplasm] + tetradecanoate [periplasm] → adenosine 5'-monophosphate(2-) [cytoplasm] + hydron [cytoplasm] + diphosphate(3-) [cytoplasm] + myristoyl-CoA(4-) [cytoplasm] | several | 6.2.1.3 | fadK [b1701] or fadD [b1805] | -
fatty-acid-CoA thioesterase (tetradecanoate) | H2O + myristoyl-CoA(4-) → coenzyme A(4-) + hydron + tetradecanoate | cytoplasm | 3.1.2.2 | tesB [b0452] | -
fatty-acid-CoA ligase (tetradecenoate transport via vectoral Co-A coupling) | ATP(4-) [cytoplasm] + coenzyme A(4-) [cytoplasm] + hydron [periplasm] + myristoleate [periplasm] → adenosine 5'-monophosphate(2-) [cytoplasm] + hydron [cytoplasm] + diphosphate(3-) [cytoplasm] + (9Z)-myristoleoyl-CoA(4-) [cytoplasm] | several | 6.2.1.3 | fadK [b1701] or fadD [b1805] | -
fatty-acid-CoA thioesterase (tetradecenoate) | H2O + (9Z)-myristoleoyl-CoA(4-) → coenzyme A(4-) + hydron + myristoleate | cytoplasm | - | tesB [b0452] | -
fatty-acid-CoA ligase (hexadecanoate transport via vectoral Co-A coupling) | ATP(4-) [cytoplasm] + coenzyme A(4-) [cytoplasm] + hydron [periplasm] + hexadecanoate [periplasm] → adenosine 5'-monophosphate(2-) [cytoplasm] + hydron [cytoplasm] + palmitoyl-CoA(4-) [cytoplasm] + diphosphate(3-) [cytoplasm] | several | 6.2.1.3 | fadK [b1701] or fadD [b1805] | -
fatty-acid-CoA thioesterase (hexadecanoate) | H2O + palmitoyl-CoA(4-) → coenzyme A(4-) + hydron + hexadecanoate | cytoplasm | 3.1.2.2, 3.1.2.22 | tesB [b0452] | -
fatty-acid-CoA ligase (hexadecenoate transport via vectoral Co-A coupling) | ATP(4-) [cytoplasm] + coenzyme A(4-) [cytoplasm] + hydron [periplasm] + palmitoleate [periplasm] → adenosine 5'-monophosphate(2-) [cytoplasm] + hydron [cytoplasm] + palmitoleoyl-CoA(4-) [cytoplasm] + diphosphate(3-) [cytoplasm] | several | 6.2.1.3 | fadD [b1805] or fadK [b1701] | -
fatty-acid-CoA thioesterase (hexadecenoate) | H2O + palmitoleoyl-CoA(4-) → coenzyme A(4-) + hydron + palmitoleate | cytoplasm | - | tesB [b0452] | -
fatty-acid-CoA ligase (octadecanoate transport via vectoral Co-A coupling) | ATP(4-) [cytoplasm] + coenzyme A(4-) [cytoplasm] + hydron [periplasm] + octadecanoate [periplasm] → adenosine 5'-monophosphate(2-) [cytoplasm] + hydron [cytoplasm] + diphosphate(3-) [cytoplasm] + stearoyl-CoA(4-) [cytoplasm] | several | 6.2.1.3 | fadK [b1701] or fadD [b1805] | -
fatty-acid-CoA thioesterase (octadecanoate) | H2O + stearoyl-CoA(4-) → coenzyme A(4-) + hydron + octadecanoate | cytoplasm | 3.1.2.2 | tesB [b0452] | -
fatty-acid-CoA ligase (octadecenoate transport via vectoral Co-A coupling) | ATP(4-) [cytoplasm] + coenzyme A(4-) [cytoplasm] + hydron [periplasm] + oleate [periplasm] → adenosine 5'-monophosphate(2-) [cytoplasm] + hydron [cytoplasm] + oleoyl-CoA(4-) [cytoplasm] + diphosphate(3-) [cytoplasm] | several | 6.2.1.3 | fadD [b1805] or fadK [b1701] | -
fatty-acid-CoA thioesterase (octadecenoate) | H2O + oleoyl-CoA(4-) → coenzyme A(4-) + hydron + oleate | cytoplasm | - | tesB [b0452] | -
fatty-acid-CoA ligase (hexanoate transport via vectoral Co-A coupling) | ATP(4-) [cytoplasm] + coenzyme A(4-) [cytoplasm] + hydron [periplasm] + hexanoate [periplasm] → adenosine 5'-monophosphate(2-) [cytoplasm] + hydron [cytoplasm] + hexanoyl-CoA(4-) [cytoplasm] + diphosphate(3-) [cytoplasm] | several | 6.2.1.3 | fadD [b1805] or fadK [b1701] | -
fatty-acid-CoA thioesterase (hexanoate) | H2O + hexanoyl-CoA(4-) → coenzyme A(4-) + hydron + hexanoate | cytoplasm | - | tesB [b0452] | -
fatty-acid-CoA ligase (octanoate transport via vectoral Co-A coupling) | ATP(4-) [cytoplasm] + coenzyme A(4-) [cytoplasm] + hydron [periplasm] + octanoate [periplasm] → adenosine 5'-monophosphate(2-) [cytoplasm] + hydron [cytoplasm] + octanoyl-CoA(4-) [cytoplasm] + diphosphate(3-) [cytoplasm] | several | 6.2.1.3 | fadD [b1805] or fadK [b1701] | -
fatty-acid-CoA thioesterase (octanoate) | H2O + octanoyl-CoA(4-) → coenzyme A(4-) + hydron + octanoate | cytoplasm | - | tesB [b0452] | -
dTDP-4-dehydrorhamnose 3,5-epimerase | dTDP-4-dehydro-6-deoxy-alpha-D-glucose(2-) → dTDP-4-dehydro-beta-L-rhamnose(2-) | cytoplasm | 5.1.3.13 | rfbC [b2038] | -
trans-2-decenoyl-ACP isomerase | Trans-Dec-2-enoyl-[acyl-carrier protein] ⇌ Cis-dec-3-enoyl-[acyl-carrier protein] (n-C10:1) | cytoplasm | - | fabA [b0954] | -
Ethanolamine ammonia-lyase | ethanolaminium(1+) → acetaldehyde + ammonium | cytoplasm | 4.3.1.7 | eutC [b2440] and eutB [b2441] | -
glucosamine-1-phosphate N-acetyltransferase | acetyl-CoA(4-) + alpha-D-glucosamine 1-phosphate(1-) → N-acetyl-alpha-D-glucosamine 1-phosphate(2-) + coenzyme A(4-) + hydron | cytoplasm | 2.3.1.157 | glmU [b3730] | -
glutamine-fructose-6-phosphate transaminase | beta-D-fructofuranose 6-phosphate(2-) + L-glutamine → alpha-D-glucosamine 6-phosphate(1-) + L-glutamate(1-) | cytoplasm | 2.6.1.16 | glmS [b3729] | -
phosphoglucosamine mutase | alpha-D-glucosamine 1-phosphate(1-) ⇌ alpha-D-glucosamine 6-phosphate(1-) | cytoplasm | 5.4.2.10 | glmM [b3176] | -
glutamate racemase | D-glutamate(1-) ⇌ L-glutamate(1-) | cytoplasm | 5.1.1.3 | murI [b3967] | -
myo-inositol 1-phosphatase | H2O + 1D-myo-inositol 1-phosphate(2-) → myo-inositol + phosphate | cytoplasm | 3.1.3.25 | suhB [b2533] | -
undecaprenyl-diphosphatase | H2O + ditrans,polycis-undecaprenyl diphosphate(3-) → hydron + phosphate + ditrans,polycis-undecaprenyl phosphate(2-) | cytoplasm | 3.6.1.27 | ybjG [b0841] or pgpB [b1278] or bacA [b3057] | -
phospho-N-acetylmuramoyl-pentapeptide-transferase (meso-2,6-diaminopimelate) | ditrans,polycis-undecaprenyl phosphate(2-) + UDP-N-acetylmuramoyl-L-alanyl-gamma-D-glutamyl-meso-2,6-diaminopimeloyl-D-alanyl-D-alaninate(4-) → undecaprenyldiphospho-N-acetylmuramoyl-L-alanyl-D-gamma-glutamyl-meso-2,6-diaminopimeloyl-D-alanyl-D-alanine(4-) + uridine 5'-monophosphate(2-) | cytoplasm | 2.7.8.13 | mraY [b0087] | -
undecaprenyl-diphosphatase (periplasm) | H2O + ditrans,polycis-undecaprenyl diphosphate(3-) → hydron + phosphate + ditrans,polycis-undecaprenyl phosphate(2-) | periplasm | 3.6.1.27 | pgpB [b1278] or bacA [b3057] or ybjG [b0841] | -
UDPgalactopyranose mutase | UDP-alpha-D-galactose(2-) → UDP-alpha-D-galactofuranose(2-) | cytoplasm | 5.4.99.9 | glf [b2036] | -